Pathway: Metabolic pathways - Quercus suber (cork oak) (part 10 of 14)
KEGG pathway qsu01100
Organism: Quercus suber (cork oak) (Eukaryotes > Plants > Eudicots > Beech family)
The steps and any description are KEGG's general ones. This genome's genes are matched to them by orthology.

Further reactions:
- Coniferyl alcohol <=> Guaiacyl lignin (R02596, EC 1.11.1.7). Catalysed by peroxidase: 111983132, 111984930, 111985108, 111985946, 111985947, 111985948, 111985952, 111987266, 111987354, 111987533, 111988439, 111988445, 111988504, 111989005, 111989238, 111989638, 111992306, 111992722, 111993027, 111993150, 111993151, 111993153, 111994310, 111994312, 111994316, 111995864, 111995971, 111996074, 111996084, 111996387, 111996703, 111996725, 111996854, 111997070, 111997071, 111997072, 111997082, 111997098, 111998161, 111999481, 111999598, 111999599, 111999670, 111999992, 112000103, 112003176, 112003177, 112004009, 112004207, 112004495, 112004556, 112004936, 112005029, 112005031, 112005032, 112005041, 112005044, 112005045, 112005596, 112006363, 112006365, 112006366, 112006708, 112007502, 112008174, 112008390, 112008407, 112008408, 112008410, 112008413, 112008415, 112008717, 112009237, 112009239, 112009242, 112009974, 112010071, 112010551, 112012654, 112012719, 112013118, 112013704, 112014239, 112014301, 112015139, 112015256, 112018096, 112018106, 112019242, 112019251, 112020186, 112022987, 112023892, 112024606, 112024642, 112024643, 112024648, 112024650, 112026224, 112027634, 112028146, 112028402, 112028439, 112028558, 112028705, 112028717, 112028719, 112028720, 112030352, 112030480, 112030894, 112033294, 112033374, 112033375, 112034026, 112034027, 112034141, 112034155, 112034157, 112034533, 112035271, 112035655, 112036321, 112036324, 112036341, 112036569, 112036570, 112036571, 112037110, 112038358, 112038814, 112038820, 112039193, 112039489, 112039497, 112039504, 112040194, 112040196, 112040199, 112041085, 112041086, 112041097, 112041098; peroxiredoxin 6: 111986967.
- Sinapyl alcohol <=> Syringyl lignin (R03919, EC 1.11.1.7). Catalysed by peroxidase: 111983132, 111984930, 111985108, 111985946, 111985947, 111985948, 111985952, 111987266, 111987354, 111987533, 111988439, 111988445, 111988504, 111989005, 111989238, 111989638, 111992306, 111992722, 111993027, 111993150, 111993151, 111993153, 111994310, 111994312, 111994316, 111995864, 111995971, 111996074, 111996084, 111996387, 111996703, 111996725, 111996854, 111997070, 111997071, 111997072, 111997082, 111997098, 111998161, 111999481, 111999598, 111999599, 111999670, 111999992, 112000103, 112003176, 112003177, 112004009, 112004207, 112004495, 112004556, 112004936, 112005029, 112005031, 112005032, 112005041, 112005044, 112005045, 112005596, 112006363, 112006365, 112006366, 112006708, 112007502, 112008174, 112008390, 112008407, 112008408, 112008410, 112008413, 112008415, 112008717, 112009237, 112009239, 112009242, 112009974, 112010071, 112010551, 112012654, 112012719, 112013118, 112013704, 112014239, 112014301, 112015139, 112015256, 112018096, 112018106, 112019242, 112019251, 112020186, 112022987, 112023892, 112024606, 112024642, 112024643, 112024648, 112024650, 112026224, 112027634, 112028146, 112028402, 112028439, 112028558, 112028705, 112028717, 112028719, 112028720, 112030352, 112030480, 112030894, 112033294, 112033374, 112033375, 112034026, 112034027, 112034141, 112034155, 112034157, 112034533, 112035271, 112035655, 112036321, 112036324, 112036341, 112036569, 112036570, 112036571, 112037110, 112038358, 112038814, 112038820, 112039193, 112039489, 112039497, 112039504, 112040194, 112040196, 112040199, 112041085, 112041086, 112041097, 112041098; peroxiredoxin 6: 111986967.
- 2,3-Bisphospho-D-glycerate <=> 2-Phospho-D-glycerate. 2,3-Bisphospho-D-glycerate + H2O <=> 2-Phospho-D-glycerate + Orthophosphate (R09532, EC 3.1.3.80). Catalysed by multiple inositol-polyphosphate phosphatase / 2,3-bisphosphoglycerate 3-phosphatase: 112013110, 112026680.
- D-Fructose 6-phosphate <=> D-Fructose 1,6-bisphosphate. Diphosphate + D-Fructose 6-phosphate <=> Orthophosphate + D-Fructose 1,6-bisphosphate (R00764, EC 2.7.1.90). Catalysed by diphosphate-dependent phosphofructokinase: 112029948, 112032769.
- D-Ribulose 5-phosphate <=> D-Ribulose. ATP + D-Ribulose <=> ADP + D-Ribulose 5-phosphate (R01526, EC 2.7.1.47). Catalysed by D-ribulokinase: 112013948; D-ribulokinase: 112027057.
- GTP <=> GMP. GTP + H2O <=> GMP + Diphosphate (R00426, EC 3.6.1.9). Catalysed by ectonucleotide pyrophosphatase/phosphodiesterase family member 1/3: 112025644.
- GMP <=> GDP. GDP + H2O <=> GMP + Orthophosphate (R00328, EC 3.6.1.5, 3.6.1.6). Catalysed by apyrase: 111988646, 112033090, 112038136; ectonucleoside triphosphate diphosphohydrolase 5/6: 112014063; apyrase: 112016114.
- GDP <=> GTP. GTP + H2O <=> GDP + Orthophosphate (R00335, EC 3.6.1.5). Catalysed by apyrase: 111988646, 112033090, 112038136; apyrase: 112016114.
- GTP <=> Guanosine 3'-diphosphate 5'-triphosphate. ATP + GTP <=> AMP + Guanosine 3'-diphosphate 5'-triphosphate (R00429, EC 2.7.6.5). Catalysed by GTP pyrophosphokinase: 111993866, 111997714.
- GDP <=> GTP. GTP + Pyruvate <=> GDP + Phosphoenolpyruvate (R00430, EC 2.7.1.40). Catalysed by pyruvate kinase: 111987387, 111988692, 111998943, 112004049, 112005464, 112015364, 112021151, 112024903, 112025403, 112032029, 112039681.
- GTP <=> 3',5'-Cyclic GMP. GTP <=> 3',5'-Cyclic GMP + Diphosphate (R00434, EC 4.6.1.2). Catalysed by phytosulfokine receptor 1: 111991530.
- Guanine <=> GMP. GMP + Diphosphate <=> Guanine + 5-Phospho-alpha-D-ribose 1-diphosphate (R01229, EC 2.4.2.8). Catalysed by hypoxanthine phosphoribosyltransferase: 112014734.
- Xanthine <=> Xanthosine 5'-phosphate. Xanthosine 5'-phosphate + Diphosphate <=> Xanthine + 5-Phospho-alpha-D-ribose 1-diphosphate (R02142, EC 2.4.2.8). Catalysed by hypoxanthine phosphoribosyltransferase: 112014734.
- Xanthosine 5'-phosphate <=> Xanthosine. Xanthosine 5'-phosphate + H2O <=> Xanthosine + Orthophosphate (R02719, EC 3.1.3.5). Catalysed by 5'/3'-nucleotidase: 112016028, 112028167, 112038129.
- 1,7-Dimethylxanthine <=> 1,7-Dimethyluric acid. 1,7-Dimethylxanthine + Oxygen + H2O <=> 1,7-Dimethyluric acid + Hydrogen peroxide (R07977, EC 1.17.3.2). Catalysed by xanthine dehydrogenase/oxidase: 112010557.
- dGTP <=> dGMP. dGTP + H2O <=> dGMP + Diphosphate (R01855, EC 3.6.1.-). Catalysed by XTP/dITP diphosphohydrolase: 112029651, 112037852.
- Deoxyguanosine <=> dGMP. dGMP + H2O <=> Deoxyguanosine + Orthophosphate (R01968, EC 3.1.3.5, 3.1.3.89). Catalysed by 5'/3'-nucleotidase: 112016028, 112028167, 112038129; 5'-deoxynucleotidase: 112007573, 112010140.
- Dihydrofolate <=> Folate. Dihydrofolate + NAD+ <=> Folate + NADH + H+ (R02235, EC 1.5.1.3). Catalysed by dihydrofolate reductase / thymidylate synthase: 111986005, 112011045.
- Folate <=> Tetrahydrofolate. Tetrahydrofolate + 2 NAD+ <=> Folate + 2 NADH + 2 H+ (R00937, EC 1.5.1.3). Catalysed by dihydrofolate reductase / thymidylate synthase: 111986005, 112011045.
- Tetrahydrofolate <=> 10-Formyltetrahydrofolate. 10-Formyltetrahydrofolate + H2O <=> Formate + Tetrahydrofolate (R00944, EC 3.5.1.10). Catalysed by formyltetrahydrofolate deformylase: 112028044.
- Folinic acid <=> 5,10-Methenyltetrahydrofolate. ATP + Folinic acid + H+ <=> ADP + Orthophosphate + 5,10-Methenyltetrahydrofolate (R02301, EC 6.3.3.2). Catalysed by 5-formyltetrahydrofolate cyclo-ligase: 111997040, 112008643, 112014162.
- Tetrahydrofolate <=> 10-Formyltetrahydrofolate. L-Methionyl-tRNA + 10-Formyltetrahydrofolate <=> Tetrahydrofolate + N-Formylmethionyl-tRNA (R03940, EC 2.1.2.9). Catalysed by methionyl-tRNA formyltransferase: 111993039.
- Tetrahydrofolate <=> 5,10-Methenyltetrahydrofolate. 5'-Phosphoribosylglycinamide + 5,10-Methenyltetrahydrofolate + H2O <=> 5'-Phosphoribosyl-N-formylglycinamide + Tetrahydrofolate (R04326, EC 2.1.2.2). Catalysed by phosphoribosylglycinamide formyltransferase: 112007424, 112032468.
- Folate <=> Tetrahydrofolate. Tetrahydrofolate + 2 NADP+ <=> Folate + 2 NADPH + 2 H+ (R00940, EC 1.5.1.3). Catalysed by dihydrofolate reductase / thymidylate synthase: 111986005, 112011045.
- Dihydrofolate <=> Folate. Dihydrofolate + NADP+ <=> Folate + NADPH + H+ (R02236, EC 1.5.1.3). Catalysed by dihydrofolate reductase / thymidylate synthase: 111986005, 112011045.
- Methanethiol <=> Hydrogen sulfide. Methanethiol + Oxygen + H2O <=> Hydrogen sulfide + Formaldehyde + Hydrogen peroxide (R01851, EC 1.8.3.4). Catalysed by methanethiol oxidase: 112001931, 112004189, 112034256.
- Thiosulfate <=> Sulfite. Thiosulfate + Cyanide ion <=> Sulfite + Thiocyanate (R01931, EC 2.8.1.1). Catalysed by thiosulfate/3-mercaptopyruvate sulfurtransferase: 111984710, 112020283, 112020333.
- Sulfate <=> Adenylyl sulfate. ADP + Sulfate <=> Orthophosphate + Adenylyl sulfate (R00530, EC 2.7.7.5). Catalysed by sulfate adenylyltransferase (ADP) / adenylylsulfatase: 111983088, 112034967.
- ADP <=> AMP. ADP + H2O <=> AMP + Orthophosphate (R00122, EC 3.6.1.5). Catalysed by apyrase: 111988646, 112033090, 112038136; apyrase: 112016114.
- AMP <=> Adenosine. ATP + Adenosine <=> ADP + AMP (R00185, EC 2.7.1.20). Catalysed by adenosine kinase: 112019451, 112025123, 112025304.
- AMP <=> Adenine. AMP + Diphosphate <=> Adenine + 5-Phospho-alpha-D-ribose 1-diphosphate (R00190, EC 2.4.2.7). Catalysed by adenine phosphoribosyltransferase: 111986634, 111997995, 112023197, 112027152.
- ATP <=> AMP. ATP + H2O <=> AMP + Diphosphate (R00087, EC 3.6.1.9). Catalysed by ectonucleotide pyrophosphatase/phosphodiesterase family member 1/3: 112025644.
- dATP <=> dADP. dATP + Pyruvate <=> dADP + Phosphoenolpyruvate (R01138, EC 2.7.1.40). Catalysed by pyruvate kinase: 111987387, 111988692, 111998943, 112004049, 112005464, 112015364, 112021151, 112024903, 112025403, 112032029, 112039681.
- dADP <=> dAMP. ATP + dAMP <=> ADP + dADP (R01547, EC 2.7.4.3). Catalysed by adenylate kinase: 111985121, 112001903, 112017250, 112017544, 112022269, 112029348, 112035531, 112035532, 112035541; adenylate kinase: 112038981.
- dAMP <=> Deoxyadenosine. dAMP + H2O <=> Deoxyadenosine + Orthophosphate (R02088, EC 3.1.3.5, 3.1.3.89). Catalysed by 5'/3'-nucleotidase: 112016028, 112028167, 112038129; 5'-deoxynucleotidase: 112007573, 112010140.
- Sulfate <=> Adenylyl sulfate. Adenylyl sulfate + H2O <=> AMP + Sulfate (R00531, EC 3.6.2.1). Catalysed by sulfate adenylyltransferase (ADP) / adenylylsulfatase: 111983088, 112034967.
- Sulfite <=> Sulfate. Sulfite + Oxygen + H2O <=> Sulfate + Hydrogen peroxide (R00533, EC 1.8.3.1). Catalysed by sulfite oxidase: 112005146.
- S-Sulfanylglutathione <=> Sulfite. S-Sulfanylglutathione + Oxygen + H2O <=> Glutathione + Sulfite (R08678, EC 1.13.11.18). Catalysed by sulfur dioxygenase: 112036259.
- L-Methionine <=> Methanethiol. L-Methionine + H2O <=> Methanethiol + Ammonia + 2-Oxobutanoate (R00654, EC 4.4.1.11). Catalysed by methionine-gamma-lyase: 112022176.
- L-Methionine <=> 4-Methylthio-2-oxobutanoic acid. L-Methionine + Indolepyruvate <=> 4-Methylthio-2-oxobutanoic acid + L-Tryptophan (R12055, EC 2.6.1.-). Catalysed by aromatic aminotransferase: 112021063.
- Phytyl diphosphate <=> Geranylgeranyl diphosphate. Geranylgeranyl diphosphate + 3 H+ + 3 NADPH <=> Phytyl diphosphate + 3 NADP+ (R02063, EC 1.3.1.83). Catalysed by geranylgeranyl diphosphate/geranylgeranyl-bacteriochlorophyllide a reductase: 111998707.
- 1-(5'-Phosphoribosyl)-5-amino-4-imidazolecarboxamide <=> 5-Amino-4-imidazolecarboxyamide. 1-(5'-Phosphoribosyl)-5-amino-4-imidazolecarboxamide + Diphosphate <=> 5-Amino-4-imidazolecarboxyamide + 5-Phospho-alpha-D-ribose 1-diphosphate (R04378, EC 2.4.2.7). Catalysed by adenine phosphoribosyltransferase: 111986634, 111997995, 112023197, 112027152.
- IMP <=> Hypoxanthine. IMP + Diphosphate <=> Hypoxanthine + 5-Phospho-alpha-D-ribose 1-diphosphate (R01132, EC 2.4.2.8). Catalysed by hypoxanthine phosphoribosyltransferase: 112014734.
- Dimethylallyl diphosphate <=> tRNA containing 6-isopentenyladenosine. Dimethylallyl diphosphate + tRNA adenine <=> Diphosphate + tRNA containing 6-isopentenyladenosine (R01122, EC 2.5.1.75). Catalysed by tRNA dimethylallyltransferase: 111983693, 111992183.
- Dimethylallyl diphosphate <=> Isopentenyladenosine-5'-triphosphate. Dimethylallyl diphosphate + ATP <=> Isopentenyladenosine-5'-triphosphate + Diphosphate (R08051, EC 2.5.1.112). Catalysed by adenylate dimethylallyltransferase (cytokinin synthase): 111994109, 111998686, 111998748, 111998775.
- Isopentenyladenosine-5'-triphosphate <=> trans-Zeatin riboside triphosphate. Isopentenyladenosine-5'-triphosphate + [Reduced NADPH---hemoprotein reductase] + Oxygen <=> trans-Zeatin riboside triphosphate + [Oxidized NADPH---hemoprotein reductase] + H2O (R08053). Catalysed by cytokinin trans-hydroxylase: 112025852.
- 3-Methyl-2-oxobutanoic acid <=> [Dihydrolipoyllysine-residue (2-methylpropanoyl)transferase] S-(2-methylpropanoyl)dihydrolipoyllysine. 3-Methyl-2-oxobutanoic acid + Enzyme N6-(lipoyl)lysine <=> [Dihydrolipoyllysine-residue (2-methylpropanoyl)transferase] S-(2-methylpropanoyl)dihydrolipoyllysine + CO2 (R01701, EC 1.2.4.4). Catalysed by 2-oxoisovalerate dehydrogenase E1 component subunit alpha: 111984992, 111995076, 112009011, 112009033; 2-oxoisovalerate dehydrogenase E1 component subunit beta: 112038670.
- 2-Oxobutanoate <=> 2-(alpha-Hydroxypropyl)thiamine diphosphate. 2-Oxobutanoate + Thiamin diphosphate <=> 2-(alpha-Hydroxypropyl)thiamine diphosphate + CO2 (R10996, EC 1.2.4.4). Catalysed by 2-oxoisovalerate dehydrogenase E1 component subunit alpha: 111984992, 111995076, 112009011, 112009033; 2-oxoisovalerate dehydrogenase E1 component subunit beta: 112038670.
- 2-(alpha-Hydroxypropyl)thiamine diphosphate <=> Enzyme N6-(S-propyldihydrolipoyl)lysine. 2-(alpha-Hydroxypropyl)thiamine diphosphate + Enzyme N6-(lipoyl)lysine <=> Enzyme N6-(S-propyldihydrolipoyl)lysine + Thiamin diphosphate (R10997, EC 1.2.4.4). Catalysed by 2-oxoisovalerate dehydrogenase E1 component subunit alpha: 111984992, 111995076, 112009011, 112009033; 2-oxoisovalerate dehydrogenase E1 component subunit beta: 112038670.
- (S)-3-Methyl-2-oxopentanoic acid <=> [Dihydrolipoyllysine-residue (2-methylpropanoyl)transferase] S-(2-methylbutanoyl)dihydrolipoyllysine. (S)-3-Methyl-2-oxopentanoic acid + Enzyme N6-(lipoyl)lysine <=> [Dihydrolipoyllysine-residue (2-methylpropanoyl)transferase] S-(2-methylbutanoyl)dihydrolipoyllysine + CO2 (R04225, EC 1.2.4.4). Catalysed by 2-oxoisovalerate dehydrogenase E1 component subunit alpha: 111984992, 111995076, 112009011, 112009033; 2-oxoisovalerate dehydrogenase E1 component subunit beta: 112038670.
- (S)-2-Methylbutanoyl-CoA <=> [Dihydrolipoyllysine-residue (2-methylpropanoyl)transferase] S-(2-methylbutanoyl)dihydrolipoyllysine. (S)-2-Methylbutanoyl-CoA + Enzyme N6-(dihydrolipoyl)lysine <=> CoA + [Dihydrolipoyllysine-residue (2-methylpropanoyl)transferase] S-(2-methylbutanoyl)dihydrolipoyllysine (R03174, EC 2.3.1.168). Catalysed by 2-oxoisovalerate dehydrogenase E2 component (dihydrolipoyl transacylase): 112028232.
- alpha-D-Glucose <=> D-Fructose (R00878, EC 5.3.1.5). Catalysed by xylose isomerase: 111992505, 112027305.
- D-Fructose <=> D-Fructose 6-phosphate. ATP + D-Fructose <=> ADP + D-Fructose 6-phosphate (R00760, EC 2.7.1.1, 2.7.1.4). Catalysed by hexokinase: 111988283, 112003465, 112003466, 112003471, 112017256, 112026516; fructokinase: 111995644, 112004541, 112012685, 112016310, 112016325, 112033480.
- D-Fructose 1-phosphate <=> Glycerone phosphate. D-Fructose 1-phosphate <=> Glycerone phosphate + D-Glyceraldehyde (R02568, EC 4.1.2.13). Catalysed by fructose-bisphosphate aldolase, class I: 111992150, 111994220, 111996620, 112004658.
- alpha-D-Glucose <=> beta-D-Glucose (R01602, EC 5.1.3.3). Catalysed by aldose 1-epimerase: 111988576, 112019547, 112026409, 112026414.
- beta-D-Glucose <=> beta-D-Glucose 6-phosphate. ATP + beta-D-Glucose <=> ADP + beta-D-Glucose 6-phosphate (R01600, EC 2.7.1.1). Catalysed by hexokinase: 111988283, 112003465, 112003466, 112003471, 112017256, 112026516.
- CTP <=> CMP. CTP + H2O <=> CMP + Diphosphate (R00515, EC 3.6.1.9). Catalysed by ectonucleotide pyrophosphatase/phosphodiesterase family member 1/3: 112025644.
- CMP <=> Cytidine. CMP + H2O <=> Cytidine + Orthophosphate (R00511, EC 3.1.3.5, 3.1.3.91). Catalysed by 5'/3'-nucleotidase: 112016028, 112028167, 112038129; 7-methylguanosine nucleotidase: 111983684.
- Cytidine <=> Uridine. Cytidine + H2O <=> Uridine + Ammonia (R01878, EC 3.5.4.5). Catalysed by cytidine deaminase: 111997343.
- Uridine <=> Uracil. Uridine + H2O <=> Uracil + D-Ribose (R01080, EC 3.2.2.3). Catalysed by uridine nucleosidase: 111984559, 111984586, 111998117, 112011021, 112021184.
- Malonate <=> Malonyl-CoA. ATP + Malonate + CoA <=> AMP + Diphosphate + Malonyl-CoA (R12300, EC 6.2.1.76, 6.2.1.-). Catalysed by malonyl-CoA/methylmalonyl-CoA synthetase: 111988084, 111994248, 112019048.
- Uracil <=> Pseudouridine 5'-phosphate. Uracil + D-Ribose 5-phosphate <=> Pseudouridine 5'-phosphate + H2O (R01055, EC 4.2.1.70). Catalysed by pseudouridylate synthase: 112035633.
- CMP <=> Cytidine. ATP + Cytidine <=> ADP + CMP (R00513, EC 2.7.1.48). Catalysed by uridine kinase: 111985646, 111991930, 111992151, 111997946, 112035544.
- CMP <=> Cytidine. UTP + Cytidine <=> UDP + CMP (R00516). Catalysed by uridine kinase: 111985646, 111991930, 111992151, 111997946, 112035544.
- CMP <=> Cytidine. GTP + Cytidine <=> GDP + CMP (R00517, EC 2.7.1.48). Catalysed by uridine kinase: 111985646, 111991930, 111992151, 111997946, 112035544.
- CMP <=> Cytidine. dATP + Cytidine <=> dADP + CMP (R01548). Catalysed by uridine kinase: 111985646, 111991930, 111992151, 111997946, 112035544.
- CMP <=> Cytidine. dGTP + Cytidine <=> dGDP + CMP (R02091). Catalysed by uridine kinase: 111985646, 111991930, 111992151, 111997946, 112035544.
- CMP <=> Cytidine. dCTP + Cytidine <=> dCDP + CMP (R02371). Catalysed by uridine kinase: 111985646, 111991930, 111992151, 111997946, 112035544.
- CMP <=> Cytidine. dUTP + Cytidine <=> dUDP + CMP (R02372). Catalysed by uridine kinase: 111985646, 111991930, 111992151, 111997946, 112035544.
- CTP <=> CDP. CTP + H2O <=> CDP + Orthophosphate (R00569, EC 3.6.1.5). Catalysed by apyrase: 111988646, 112033090, 112038136; apyrase: 112016114.
- CDP <=> CMP. ATP + CMP <=> ADP + CDP (R00512, EC 2.7.4.14). Catalysed by UMP-CMP kinase: 111984130, 112030538.
- CDP <=> CMP. CDP + H2O <=> CMP + Orthophosphate (R00514, EC 3.6.1.5). Catalysed by apyrase: 111988646, 112033090, 112038136; apyrase: 112016114.
- dCTP <=> dCMP. dCTP + H2O <=> dCMP + Diphosphate (R01668, EC 3.6.1.12). Catalysed by dCTP diphosphatase: 111987019, 112009978, 112011113, 112021061, 112026408, 112033465, 112033471, 112033473.
- UTP <=> UDP. UTP + H2O <=> UDP + Orthophosphate (R00159, EC 3.6.1.5). Catalysed by apyrase: 111988646, 112033090, 112038136; apyrase: 112016114.
- dUDP <=> dUMP. ATP + dUMP <=> ADP + dUDP (R02098, EC 2.7.4.9). Catalysed by dTMP kinase: 112001081, 112021561, 112021668, 112021677.
- dUMP <=> dCMP. dCMP + H2O <=> dUMP + Ammonia (R01663, EC 3.5.4.12). Catalysed by dCMP deaminase: 112006481.
- Cadaverine <=> 5-Aminopentanal. Cadaverine + H2O + Oxygen <=> 5-Aminopentanal + Ammonia + Hydrogen peroxide (R06740, EC 1.4.3.21). Catalysed by primary-amine oxidase: 112010724, 112020846, 112022372, 112025247, 112026714, 112035661, 112038115, 112038121, 112038160, 112041043, 136061310, 136070400.
- (S)-2,3,4,5-Tetrahydropyridine-2-carboxylate <=> L-Pipecolate. L-Pipecolate + Oxygen <=> (S)-2,3,4,5-Tetrahydropyridine-2-carboxylate + Hydrogen peroxide (R02204, EC 1.5.3.7). Catalysed by sarcosine oxidase / L-pipecolate oxidase: 112007577, 112007585.
- L-Serine <=> D-Serine (R00589, EC 5.1.1.18). Catalysed by serine racemase: 112010501.
- L-Serine <=> 5,10-Methylenetetrahydromethanopterin. L-Serine + 5,6,7,8-Tetrahydromethanopterin <=> 5,10-Methylenetetrahydromethanopterin + Glycine + H2O (R09099, EC 2.1.2.1). Catalysed by glycine hydroxymethyltransferase: 111987008, 111992070, 111997596, 112009067, 112012306, 112023241.
- Chitin <=> N-Acetyl-D-glucosamine. Chitin + H2O <=> N-Acetyl-D-glucosamine + Chitin (R01206, EC 3.2.1.14). Catalysed by chitinase: 111999187, 111999188, 111999189, 111999197, 111999206, 111999207, 112000227, 112000275, 112004565, 112004570, 112004623, 112004632, 112006832, 112012710, 112014044, 112019878, 112023454, 112023469, 112023470, 112030092, 112030106, 112032002, 112032036, 112034392, 112034394; basic endochitinase B: 111990766, 111990778, 111994365, 111997553, 111998245, 111998255, 112002909, 112008707, 112008709, 112008710, 112023788, 112030217, 112030227, 112030228, 112030229, 112033200, 112036634, 112039560, 112039561.
- Chitosan <=> D-Glucosaminide. Chitosan + H2O <=> D-Glucosaminide + Chitosan (R02833, EC 3.2.1.132). Catalysed by chitosanase: 112020272.
- Chitin <=> Chitobiose. Chitin + H2O <=> Chitobiose + Chitin (R02334, EC 3.2.1.14). Catalysed by chitinase: 111999187, 111999188, 111999189, 111999197, 111999206, 111999207, 112000227, 112000275, 112004565, 112004570, 112004623, 112004632, 112006832, 112012710, 112014044, 112019878, 112023454, 112023469, 112023470, 112030092, 112030106, 112032002, 112032036, 112034392, 112034394; basic endochitinase B: 111990766, 111990778, 111994365, 111997553, 111998245, 111998255, 112002909, 112008707, 112008709, 112008710, 112023788, 112030217, 112030227, 112030228, 112030229, 112033200, 112036634, 112039560, 112039561.
- Chitobiose <=> N-Acetyl-D-glucosamine. Chitobiose + H2O <=> 2 N-Acetyl-D-glucosamine (R00022, EC 3.2.1.52). Catalysed by hexosaminidase: 111985400, 111993362, 111996177, 111998115, 112040081, 112040082.
- Uroporphyrinogen I <=> Coproporphyrinogen I. Uroporphyrinogen I <=> Coproporphyrinogen I + 4 CO2 (R04972, EC 4.1.1.37). Catalysed by uroporphyrinogen decarboxylase: 111999934, 112009296, 112023996, 112024152.
- Protoporphyrin <=> Magnesium protoporphyrin. ATP + Protoporphyrin + Magnesium cation + H2O <=> ADP + Orthophosphate + Magnesium protoporphyrin + 2 H+ (R03877, EC 6.6.1.1). Catalysed by magnesium chelatase subunit H: 112034327, 112034328; magnesium chelatase subunit D: 112035631; magnesium chelatase subunit I: 112019133.
- Magnesium protoporphyrin <=> Magnesium protoporphyrin monomethyl ester. S-Adenosyl-L-methionine + Magnesium protoporphyrin <=> S-Adenosyl-L-homocysteine + Magnesium protoporphyrin monomethyl ester (R04237, EC 2.1.1.11). Catalysed by magnesium-protoporphyrin O-methyltransferase: 112000068.
- Links NADPH + Magnesium protoporphyrin monomethyl ester and NADP+ + Divinylprotochlorophyllide. Magnesium protoporphyrin monomethyl ester + 3 NADPH + 3 H+ + 3 Oxygen <=> Divinylprotochlorophyllide + 3 NADP+ + 5 H2O (R10068, EC 1.14.13.81). Catalysed by magnesium-protoporphyrin IX monomethyl ester (oxidative) cyclase: 112034337.
- Protochlorophyllide <=> Chlorophyllide. Chlorophyllide + NADP+ <=> Protochlorophyllide + NADPH + H+ (R03845, EC 1.3.1.33). Catalysed by protochlorophyllide reductase: 111998577, 112004337.
- Chlorophyllide <=> Chlorophyll a. Chlorophyll a + H2O <=> Chlorophyllide + Phytol (R05618, EC 3.1.1.14). Catalysed by chlorophyllase: 111985871, 112012335, 112028542.
- Chlorophyllide <=> Chlorophyll a. Chlorophyllide + Phytyl diphosphate <=> Chlorophyll a + Diphosphate (R06284, EC 2.5.1.62). Catalysed by chlorophyll/bacteriochlorophyll a synthase: 112005559.
- Chlorophyllide <=> 7(1)-Hydroxychlorophyllide a. Chlorophyllide + Oxygen + NADPH + H+ <=> 7(1)-Hydroxychlorophyllide a + H2O + NADP+ (R08203, EC 1.14.13.122). Catalysed by chlorophyllide a oxygenase: 111993681.
- 7(1)-Hydroxychlorophyllide a <=> Chlorophyllide b. 7(1)-Hydroxychlorophyllide a + Oxygen + NADPH + H+ <=> Chlorophyllide b + 2 H2O + NADP+ (R08204, EC 1.14.13.122). Catalysed by chlorophyllide a oxygenase: 111993681.
- 7(1)-Hydroxychlorophyllide a <=> Chlorophyllide b. 7(1)-Hydroxychlorophyllide a + NAD+ <=> Chlorophyllide b + NADH + H+ (R08914, EC 1.1.1.294). Catalysed by chlorophyll(ide) b reductase: 112010367, 112012502, 112029086.
- 7(1)-Hydroxychlorophyllide a <=> Chlorophyllide b. 7(1)-Hydroxychlorophyllide a + NADP+ <=> Chlorophyllide b + NADPH + H+ (R08915, EC 1.1.1.294). Catalysed by chlorophyll(ide) b reductase: 112010367, 112012502, 112029086.
- Divinylprotochlorophyllide <=> Protochlorophyllide. Divinylprotochlorophyllide + NADPH + H+ <=> Protochlorophyllide + NADP+ (R06896, EC 1.3.1.75). Catalysed by divinyl chlorophyllide a 8-vinyl-reductase: 112031944.
- Heme <=> Cytochrome c. Cytochrome c <=> Apocytochrome c + Heme (R02480, EC 4.4.1.17). Catalysed by cytochrome c heme-lyase: 112019657.
- Heme <=> Heme O. Heme + H2O + trans,trans-Farnesyl diphosphate <=> Heme O + Diphosphate (R07411, EC 2.5.1.141). Catalysed by heme o synthase: 111989267.
- Heme O <=> Heme A. Heme O + H2O + 2 Acceptor <=> Heme A + 2 Reduced acceptor (R07412, EC 1.17.99.9). Catalysed by heme a synthase: 112005981, 112006357, 112015394.
- Heme <=> Biliverdin. Heme + 6 Reduced ferredoxin + 3 Oxygen + 6 H+ <=> Biliverdin + Fe2+ + CO + 6 Oxidized ferredoxin + 3 H2O (R11579, EC 1.14.15.20). Catalysed by heme oxygenase (biliverdin-producing, ferredoxin): 112035653.
- L-Proline <=> Hydroxyproline. L-Proline + 2-Oxoglutarate + Oxygen <=> Hydroxyproline + Succinate + CO2 (R01252, EC 1.14.11.2). Catalysed by prolyl 4-hydroxylase: 111988198, 111988199, 111996422, 112003486, 112004457, 112004459, 112014223, 112019505, 112019541, 112022801, 112027839.
- Hydroxyproline <=> L-1-Pyrroline-3-hydroxy-5-carboxylate. Hydroxyproline + NAD+ <=> L-1-Pyrroline-3-hydroxy-5-carboxylate + NADH + H+ (R03291, EC 1.5.1.2). Catalysed by pyrroline-5-carboxylate reductase: 112010720.
- Hydroxyproline <=> L-1-Pyrroline-3-hydroxy-5-carboxylate. Hydroxyproline + NADP+ <=> L-1-Pyrroline-3-hydroxy-5-carboxylate + NADPH + H+ (R03293, EC 1.5.1.2). Catalysed by pyrroline-5-carboxylate reductase: 112010720.
- alpha-D-Ribose 1-phosphate <=> D-Ribose 5-phosphate (R01057, EC 5.4.2.2). Catalysed by phosphoglucomutase: 112021148, 112032857.
- UMP <=> UTP. UTP + H2O <=> UMP + Diphosphate (R00662, EC 3.6.1.9). Catalysed by ectonucleotide pyrophosphatase/phosphodiesterase family member 1/3: 112025644.
- UMP <=> Uridine. UMP + H2O <=> Uridine + Orthophosphate (R00963, EC 3.1.3.5). Catalysed by 5'/3'-nucleotidase: 112016028, 112028167, 112038129.
- UMP <=> Uracil. UMP + Diphosphate <=> Uracil + 5-Phospho-alpha-D-ribose 1-diphosphate (R00966, EC 2.4.2.9). Catalysed by uracil phosphoribosyltransferase: 111986760.
- UMP <=> Uridine. UTP + Uridine <=> UDP + UMP (R00967). Catalysed by uridine kinase: 111985646, 111991930, 111992151, 111997946, 112035544.
- UMP <=> Uridine. GTP + Uridine <=> GDP + UMP (R00968, EC 2.7.1.48). Catalysed by uridine kinase: 111985646, 111991930, 111992151, 111997946, 112035544.
- UMP <=> Uridine. ITP + Uridine <=> IDP + UMP (R00970). Catalysed by uridine kinase: 111985646, 111991930, 111992151, 111997946, 112035544.
- UMP <=> Uridine. dGTP + Uridine <=> dGDP + UMP (R01880). Catalysed by uridine kinase: 111985646, 111991930, 111992151, 111997946, 112035544.
- UMP <=> Uridine. dTTP + Uridine <=> dTDP + UMP (R02097). Catalysed by uridine kinase: 111985646, 111991930, 111992151, 111997946, 112035544.
- UMP <=> Uridine. dCTP + Uridine <=> dCDP + UMP (R02327). Catalysed by uridine kinase: 111985646, 111991930, 111992151, 111997946, 112035544.
- UMP <=> Uridine. dUTP + Uridine <=> dUDP + UMP (R02332). Catalysed by uridine kinase: 111985646, 111991930, 111992151, 111997946, 112035544.
- Riboflavin <=> FMN. FMN + H2O <=> Riboflavin + Orthophosphate (R00548, EC 3.1.3.102, 3.1.3.2). Catalysed by tartrate-resistant acid phosphatase type 5: 111992288, 111992296, 111992314, 111999853, 111999854, 111999856; FMN hydrolase / 5-amino-6-(5-phospho-D-ribitylamino)uracil phosphatase: 111999968; riboflavin kinase / FMN hydrolase: 112037146, 112038012.
- FAD <=> FMN. FAD + H2O <=> AMP + FMN (R00160, EC 3.6.1.18, 3.6.1.9). Catalysed by ectonucleotide pyrophosphatase/phosphodiesterase family member 1/3: 112025644; ADP-ribose/FAD diphosphatase: 112015319.
- Thiamin diphosphate <=> Thiamin monophosphate. Thiamin diphosphate + H2O <=> Thiamin monophosphate + Orthophosphate (R00615, EC 3.6.1.15, 3.6.1.-). Catalysed by nucleoside-triphosphatase: 112005484; ribosome biogenesis GTPase / thiamine phosphate phosphatase: 112011642, 112011649.
- Thiamin diphosphate <=> Thiamin triphosphate. Thiamin diphosphate + ADP <=> Thiamin triphosphate + AMP (R11319, EC 2.7.4.3). Catalysed by adenylate kinase: 111985121, 112001903, 112017250, 112017544, 112022269, 112029348, 112035531, 112035532, 112035541.
